AGORA2 Escherichia coli KD2: NAD metabolism
Organism: Escherichia coli KD2
20 reactions and 26 genes.

reaction | equation | compartment | EC | gene rule | PMID
ASPO1: L-aspartate oxidase | L-aspartate + H2O + O2 => Hydrogen peroxide + Ammonium + Oxaloacetate | cytosol | 1.4.3.16 | WP_001094402.1 or ECKD2_RS04490 | -
ASPO5: L-aspartate oxidase | L-aspartate + Fumarate => H+ + Iminoaspartate + Succinate | cytosol | 1.4.3.16 | - | -
QULNS: quinolinate synthase | Dihydroxyacetone phosphate + Iminoaspartate => 2 H2O + phosphate + quinolinate(2-) | cytosol | 4.1.99.- | 752784.3.1440.peg | -
NNDPR: Nicotinate-Nucleotide Diphosphorylase (Carboxylating) | 2 H+ + 5-Phospho-alpha-D-ribose 1-diphosphate + quinolinate(2-) => CO2 + Nicotinate D-ribonucleotide + Diphosphate | cytosol | 2.4.2.19 | 752784.3.2556.peg | -
NNATr: Nicotinate-Nucleotide Adenylyltransferase | ATP + H+ + Nicotinate D-ribonucleotide => Deamino-NAD+ + Diphosphate | cytosol | 2.7.7.1, 2.7.7.18 | 752784.3.868.peg | -
NADS1: NAD synthase (nh3) | ATP + Deamino-NAD+ + Ammonium => AMP + H+ + NAD+ + Diphosphate | cytosol | 6.3.1.5, 6.3.5.1 | 752784.3.295.peg | -
NADS2: NAD Synthase (Glutamine-Hydrolysing) | ATP + Deamino-NAD+ + L-glutamine + H2O => AMP + L-glutamate + H+ + NAD+ + Diphosphate | cytosol | 6.3.5.1 | WP_024190721.1 | -
NNDMBRT: Nicotinate-nucleotide dimethylbenzimidazole phosphoribosyltransferase | 5,6-Dimethylbenzimidazole + Nicotinate D-ribonucleotide => N1-(5-Phospho-alpha-D-ribosyl)-5,6-dimethylbenzimidazole + H+ + Nicotinate | cytosol | 2.4.2.21 | ECKD2_RS23200 or WP_000641749.1 | -
NAPRT: NAPRTase | H+ + Nicotinate + 5-Phospho-alpha-D-ribose 1-diphosphate => Nicotinate D-ribonucleotide + Diphosphate | cytosol | 2.4.2.11 | WP_001305916.1 or ECKD2_RS15005 | -
NT5C: Nicotinate D-Ribonucleotide Phosphohydrolase | H2O + Nicotinate D-ribonucleotide => Nicotinate D-ribonucleoside + phosphate | cytosol | 3.1.3.-, 3.1.3.5 | ECKD2_RS00185 or ECKD2_RS20770 | -
NP1_r: nucleotide phosphatase | H+ + Nicotinate + alpha-D-Ribose 1-phosphate <=> Nicotinate D-ribonucleoside + phosphate | cytosol | 2.4.2.1 | ECKD2_RS09940 or WP_000224878.1 | -
ASPO6: L-aspartate oxidase | L-aspartate + O2 => Hydrogen peroxide + H+ + Iminoaspartate | cytosol | 1.4.3.16 | 752784.3.3787.peg | -
NADK: NAD Kinase | ATP + NAD+ => ADP + H+ + NADP+ | cytosol | 2.7.1.23 | ECKD2_RS04660 | -
NADK2: NAD kinase (dTTP) | dTTP + NAD+ => dTDP + H+ + NADP+ | cytosol | 2.7.1.23 | ECKD2_RS04660 | -
NADPPPS: NADP phosphatase | H2O + NADP+ => NAD+ + phosphate | cytosol | 3.1.3.-, 3.1.3.1, 3.1.3.2 | WP_001309561.1 | -
NMNAT: nicotinamide-nucleotide adenylyltransferase | ATP + H+ + NMN => NAD+ + Diphosphate | cytosol | 2.7.7.1, 2.7.7.18 | ECKD2_RS09970 or ECKD2_RS19040 | -
NMNPH: NMN phosphatase | ADP + H+ + NMN => ATP + N-Ribosylnicotinamide | cytosol | 3.1.3.2 | ECKD2_RS09970 or ECKD2_RS10180 | -
PNP: Purine-Nucleoside Phosphorylase | phosphate + N-Ribosylnicotinamide <=> H+ + Nicotinamide + alpha-D-Ribose 1-phosphate | cytosol | 2.4.2.-, 2.4.2.1 | ECKD2_RS09940 or WP_000224878.1 | -
NNAM: nicotinamidase | H2O + Nicotinamide => Nicotinate + Ammonium | cytosol | 3.5.1.19 | ECKD2_RS22030 | -
THD1: NAD(P) transhydrogenase (B-specific) | NAD+ + NADPH <=> NADH + NADP+ | cytosol | 1.6.1.1 | ECKD2_RS00290 or ECKD2_RS01370 or (ECKD2_RS01375 or WP_000014036.1) | -